One subsystem of HeriocheirGB1 (maureencarey/paradigm), a genome-scale metabolic model of an organism or community that the file does not name: 3 reactions.
The model file names no subsystems; reactions are grouped by the subsystem or pathway that their identifiers have in BiGG, VMH, KEGG or MetaCyc, so a group may be only a fragment of its pathway.

1. PI34P5K 16 0 18 2 not specific to homo sapiens
   ATP + Pail34p hs 16 0 18 2 -> ADP + H+ + Pail345p hs 16 0 18 2  (cytoplasm)

2. PI4P5K 16 0 18 2 not specific to homo sapiens
   ATP + Phosphatidylinositol 4,5-bisphosphate (homo sapiens, C16:0, C18:2) -> ADP + H+ + Pail345p hs 16 0 18 2  (cytoplasm)

3. Phosphatidylinositol 4,5-bisphosphate phospholipase C (C16:0, C18:2) not specific to homo sapiens
   H2O + Phosphatidylinositol 4,5-bisphosphate (homo sapiens, C16:0, C18:2) -> Diacylglycerol (homo sapiens, C16:0, C18:2) + H+ + 1D myo Inositol 1 4 5 trisphosphate  (cytoplasm)

Subsystem: Expanded Glycerophospholipid metabolism